SRR9274862.asm1 (Gibbons-Lab/2021_microbiome_course_data): Threonine and Lysine Metabolism
Organism: an organism or community that the file does not name
16 reactions and 20 genes.
The model file names no subsystems; reactions are grouped by the subsystem or pathway that their identifiers have in BiGG, VMH, KEGG or MetaCyc, so a group may be only a fragment of its pathway.

1. Aspartate kinase, EC 2.7.2.4
   L-Aspartate + ATP <-> 4-Phospho-L-aspartate + ADP  (cytosol)
   Genes: k141_60_77 or k141_78_60
   Rhea 23776, 23777; KEGG R00480; MetaNetX MNXR96085

2. Aspartate-semialdehyde dehydrogenase, EC 1.2.1.11
   L-Aspartate 4-semialdehyde + NADP+ + Phosphate <-> 4-Phospho-L-aspartate + H+ + NADPH  (cytosol)
   Genes: k141_78_62
   Rhea 24284, 24285; KEGG R02291; MetaNetX MNXR96039

3. L-allo-threonine dehydrogenase, EC 1.1.1.381
   L-Allo-threonine + NADP+ <-> L-2-Amino-3-oxobutanoate + H+ + NADPH  (cytosol)
   Rhea 30055, 30056; KEGG R10851; MetaNetX MNXR96121

4. Homoserine dehydrogenase (NADPH), EC 1.1.1.3
   L-Homoserine + NADP+ <-> L-Aspartate 4-semialdehyde + H+ + NADPH  (cytosol)
   Genes: k141_44_39 or k141_78_60
   Rhea 15761, 15762; KEGG R01775; MetaNetX MNXR100734

5. Dihydrodipicolinate synthase
   L-Aspartate 4-semialdehyde + Pyruvate -> 2,3-Dihydrodipicolinate + 2 H2O + H+  (cytosol)
   Genes: k141_60_96
   Rhea 14845, 14846; MetaNetX MNXR125801

6. Dihydrodipicolinate reductase (NADPH), EC 1.3.1.26
   2,3-Dihydrodipicolinate + H+ + NADPH -> NADP+ + 2,3,4,5-Tetrahydrodipicolinate  (cytosol)
   Genes: k141_60_95
   MetaNetX MNXR134418

7. Tetrahydrodipicolinate succinylase, EC 2.3.1.117
   H2O + Succinyl-CoA + 2,3,4,5-Tetrahydrodipicolinate -> CoA + N-Succinyl-2-L-amino-6-oxoheptanedioate  (cytosol)
   Genes: k141_1_34 or k141_25_7
   Rhea 17325, 17326; KEGG R04365; MetaNetX MNXR104806

8. Succinyldiaminopimelate transaminase, EC 2.6.1.17
   2-Oxoglutarate + N-Succinyl-LL-2,6-diaminoheptanedioate <-> L-Glutamate + N-Succinyl-2-L-amino-6-oxoheptanedioate  (cytosol)
   Genes: k141_25_26 or k141_36_5 or k141_48_35 or k141_7_4
   Rhea 11960, 11961; KEGG R04475; MetaNetX MNXR104301

9. Homoserine kinase, EC 2.7.1.39
   ATP + L-Homoserine -> ADP + H+ + O-Phospho-L-homoserine  (cytosol)
   Genes: k141_44_40
   Rhea 13985, 13986; KEGG R01771; MetaNetX MNXR100737

10. Threonine synthase, EC 4.2.3.1
   H2O + O-Phospho-L-homoserine -> Phosphate + L-Threonine  (cytosol)
   Genes: k141_34_7
   Rhea 10840, 10841; KEGG R01466; MetaNetX MNXR104846

11. Threonine aldolase, EC 4.1.2.48, 4.1.2.5
   L-Threonine -> Acetaldehyde + Glycine  (cytosol)
   Genes: k141_28_3 or k141_34_8
   Rhea 19625, 19626; KEGG R00751; MetaNetX MNXR104833

12. Succinyl-diaminopimelate desuccinylase, EC 3.5.1.18
   H2O + N-Succinyl-LL-2,6-diaminoheptanedioate -> LL-2,6-Diaminoheptanedioate + Succinate  (cytosol)
   Genes: k141_44_45
   Rhea 22608, 22609; KEGG R02734; MetaNetX MNXR104300

13. Diaminopimelate epimerase, EC 5.1.1.7
   LL-2,6-Diaminoheptanedioate <-> Meso-2,6-Diaminoheptanedioate  (cytosol)
   Genes: k141_30_44
   Rhea 15393, 15394; KEGG R02735; MetaNetX MNXR97143

14. Diaminopimelate decarboxylase, EC 4.1.1.20
   Meso-2,6-Diaminoheptanedioate + H+ -> CO2 + L-Lysine  (cytosol)
   Genes: k141_44_38
   Rhea 15101, 15102; KEGG R00451; MetaNetX MNXR97141

15. Lysine decarboxylase, EC 4.1.1.18
   H+ + L-Lysine -> 1,5-Diaminopentane + CO2  (cytosol)
   Genes: k141_34_116
   Rhea 22352, 22353; KEGG R00462; MetaNetX MNXR101256

16. L-allo-Threonine Aldolase
   L-Allo-threonine -> Acetaldehyde + Glycine  (cytosol)
   Genes: k141_34_8